One subsystem of 488.146 (emmamglass/reconstructor), a genome-scale metabolic model of Neisseria mucosa: 20 reactions and 8 genes.
The model file names no subsystems; reactions are grouped by the subsystem or pathway that their identifiers have in BiGG, VMH, KEGG or MetaCyc, so a group may be only a fragment of its pathway.
The model names genes by KEGG entries, such as nel:NELON_08170. These are probably homologs, not this organism's own genes.

reaction | equation | compartment | EC | gene rule | PMID
Trichloroethanol:NAD+ oxidoreductase | Chloral hydrate + NADH + H+ <=> Trichloroethanol + H2O + NAD | cytosol | 1.1.1.1 | nel:NELON_08170 or ret:RHE_PF00203 or std:SPPN_10495 or nfv:FAH67_06175 | -
glutathione-S-transferase | 2,3-Epoxyaflatoxin B1 + GSH <=> Aflatoxin B1exo-8,9-epoxide-GSH | cytosol | 2.5.1.18 | she:Shewmr4_1759 or calo:Cal7507_4477 or nfv:FAH67_08285 or mrm:A7982_02346 | -
1,1-Dichloroethylene-Epoxide:Glutathione S-(Chloroepoxyethyl)Transferase [2-(S-Glutathionyl)Acetyl-Chloride-Forming] | 2,2-Dichlorooxirane + GSH <=> 2-(S-Glutathionyl)acetyl chloride + Cl- + H+ | cytosol | 2.5.1.18 | she:Shewmr4_1759 or calo:Cal7507_4477 or nfv:FAH67_08285 or mrm:A7982_02346 | -
Trichloroethene:Glutathione S-(1,2-Dichlorovinyl)Transferase | TCE + GSH <=> DCVG + H+ + Cl- | cytosol | 2.5.1.18 | she:Shewmr4_1759 or calo:Cal7507_4477 or nfv:FAH67_08285 or mrm:A7982_02346 | -
2-(S-Glutathionyl)Acetyl-Chloride:Glutathione 2-(S-Glutathionyl)Acetyltransferase | GSH + 2-(S-Glutathionyl)acetyl chloride <=> 2-(S-Glutathionyl)acetyl glutathione + H+ + Cl- | cytosol | 2.5.1.18 | she:Shewmr4_1759 or calo:Cal7507_4477 or nfv:FAH67_08285 or mrm:A7982_02346 | -
Chloroacetyl-Chloride:Glutathione S-Chloroacetyltransferase | Chloroacetyl chloride + GSH <=> S-(2-Chloroacetyl)glutathione + H+ + Cl- | cytosol | 2.5.1.18 | she:Shewmr4_1759 or calo:Cal7507_4477 or nfv:FAH67_08285 or mrm:A7982_02346 | -
1-Nitro-5-Hydroxy-6-Glutathionyl-5,6-Dihydronaphthalene Glutathione-Lyase (Epoxide-Forming) | 1-Nitronaphthalene-5,6-oxide + GSH <=> 1-Nitro-5-hydroxy-6-glutathionyl-5,6-dihydronaphthalene | cytosol | 2.5.1.18 | she:Shewmr4_1759 or calo:Cal7507_4477 or nfv:FAH67_08285 or mrm:A7982_02346 | -
1-Nitro-7-Hydroxy-8-Glutathionyl-7,8-Dihydronaphthalene Glutathione-Lyase (Epoxide-Forming) | 1-Nitronaphthalene-7,8-oxide + GSH <=> 1-Nitro-7-hydroxy-8-glutathionyl-7,8-dihydronaphthalene | cytosol | 2.5.1.18 | she:Shewmr4_1759 or calo:Cal7507_4477 or nfv:FAH67_08285 or mrm:A7982_02346 | -
2,3-Dihydro-2-S-Glutathionyl-3-Hydroxy Bromobenzene Glutathione-Lyase (Epoxide-Forming) | Bromobenzene-2,3-oxide + GSH <=> 2,3-Dihydro-2-S-glutathionyl-3-hydroxy bromobenzene | cytosol | 2.5.1.18 | she:Shewmr4_1759 or calo:Cal7507_4477 or nfv:FAH67_08285 or mrm:A7982_02346 | -
7,8-dihydro-7-hydroxy-8-S-glutathionyl-benzo[a]pyrene hydrolase | Benzo[a]pyrene-cis-7,8-dihydrodiol + GSH <=> 7,8-Dihydro-7-hydroxy-8-S-glutathionyl-benzo[a]pyrene + H2O | cytosol | 2.5.1.18 | she:Shewmr4_1759 or calo:Cal7507_4477 or nfv:FAH67_08285 or mrm:A7982_02346 | -
(1S)-Hydroxy-(2S)-Glutathionyl-1,2-Dihydronaphthalene Glutathione-Lyase (Epoxide-Forming) | (1S,2R)-Naphthalene epoxide + GSH <=> (1S)-Hydroxy-(2S)-glutathionyl-1,2-dihydronaphthalene | cytosol | 2.5.1.18 | she:Shewmr4_1759 or calo:Cal7507_4477 or nfv:FAH67_08285 or mrm:A7982_02346 | -
S-(2,2-Dichloro-1-Hydroxy)Ethyl-Glutathione 2,2-Dichloroacetaldehyde-Lyase (Glutathione-Forming) | 2,2-Dichloroacetaldehyde + GSH <=> S-(2,2-Dichloro-1-hydroxy)ethyl glutathione | cytosol | 2.5.1.18 | she:Shewmr4_1759 or calo:Cal7507_4477 or nfv:FAH67_08285 or mrm:A7982_02346 | -
4,5-Dihydro-4-Hydroxy-5-S-Glutathionyl-Benzo[A]Pyrene Glutathione-Lyase (Epoxide-Forming) | Benzo[a]pyrene-4,5-oxide + GSH <=> 4,5-Dihydro-4-hydroxy-5-S-glutathionyl-benzo[a]pyrene | cytosol | 2.5.1.18 | she:Shewmr4_1759 or calo:Cal7507_4477 or nfv:FAH67_08285 or mrm:A7982_02346 | -
2-Bromoacetaldehyde:Glutathione S-(Formylmethyl)Transferase | 2-Bromoacetaldehyde + GSH <=> HBr + S-(Formylmethyl)glutathione + H+ | cytosol | 2.5.1.18 | she:Shewmr4_1759 or calo:Cal7507_4477 or nfv:FAH67_08285 or mrm:A7982_02346 | -
1,2-Dibromoethane:Glutathione Ethylenetransferase | 1,2-Dibromoethane + GSH <=> Glutathione episulfonium ion + H+ + 2 HBr | cytosol | 2.5.1.18 | she:Shewmr4_1759 or calo:Cal7507_4477 or nfv:FAH67_08285 or mrm:A7982_02346 | -
(1R)-Glutathionyl-(2R)-Hydroxy-1,2-Dihydronaphthalene Glutathione-Lyase (Epoxide-Forming) | GSH + (1S,2R)-Naphthalene epoxide <=> (1R)-Glutathionyl-(2R)-hydroxy-1,2-dihydronaphthalene | cytosol | 2.5.1.18 | she:Shewmr4_1759 or calo:Cal7507_4477 or nfv:FAH67_08285 or mrm:A7982_02346 | -
3,4-Dihydro-3-Hydroxy-4-S-Glutathionyl Bromobenzene Glutathione-Lyase (Epoxide-Forming) | Bromobenzene-3,4-oxide + GSH <=> 3,4-Dihydro-3-hydroxy-4-S-glutathionyl bromobenzene | cytosol | 2.5.1.18 | she:Shewmr4_1759 or calo:Cal7507_4477 or nfv:FAH67_08285 or mrm:A7982_02346 | -
1-Nitro-5-Glutathionyl-6-Hydroxy-5,6-Dihydronaphthalene Glutathione-Lyase (Epoxide-Forming) | GSH + 1-Nitronaphthalene-5,6-oxide <=> 1-Nitro-5-glutathionyl-6-hydroxy-5,6-dihydronaphthalene | cytosol | 2.5.1.18 | she:Shewmr4_1759 or calo:Cal7507_4477 or nfv:FAH67_08285 or mrm:A7982_02346 | -
(1R)-Hydroxy-(2R)-Glutathionyl-1,2-Dihydronaphthalene Glutathione-Lyase (Epoxide-Forming) | (1R,2S)-Naphthalene epoxide + GSH <=> (1R)-Hydroxy-(2R)-glutathionyl-1,2-dihydronaphthalene | cytosol | 2.5.1.18 | she:Shewmr4_1759 or calo:Cal7507_4477 or nfv:FAH67_08285 or mrm:A7982_02346 | -
1-Nitro-7-Glutathionyl-8-Hydroxy-7,8-Dihydronaphthalene Glutathione-Lyase (Epoxide-Forming) | GSH + 1-Nitronaphthalene-7,8-oxide <=> 1-Nitro-7-glutathionyl-8-hydroxy-7,8-dihydronaphthalene | cytosol | 2.5.1.18 | she:Shewmr4_1759 or calo:Cal7507_4477 or nfv:FAH67_08285 or mrm:A7982_02346 | -

Genes: nel:NELON_08170, ret:RHE_PF00203, std:SPPN_10495, nfv:FAH67_06175, she:Shewmr4_1759, calo:Cal7507_4477, nfv:FAH67_08285, mrm:A7982_02346

Subsystem: Metabolism of xenobiotics by cytochrome P450